One subsystem of AGORA2 Helicobacter pylori Hp A 5, a genome-scale metabolic model of Helicobacter pylori Hp A 5, version 2.01: 11 reactions and 10 genes.
Reactions are grouped by the subsystem they have in other AGORA2 strains.

- apoprotein + CoA => acyl carrier protein + H+ + adenosine 3,5-bismonophosphate(4-) in the cytoplasm. acyl-carrier protein synthase (EC 2.7.8.7), encoded by AYS52_RS04745. MetaNetX MNXR81542.
- 3-methyl-2-oxobutanoate + H2O + 5,10-Methylenetetrahydrofolate => 2-Dehydropantoate + 5,6,7,8-Tetrahydrofolate in the cytoplasm. 3-methyl-2-oxobutanoate hydroxymethyltransferase (EC 2.1.2.11), encoded by 992033.3.495.peg. MetaNetX MNXR3626.
- 2-Dehydropantoate + H+ + NADPH <=> NADP+ + (R)-Pantoate in the cytoplasm. 2 dehydropantoate 2 reductase (EC 1.1.1.169), encoded by AYS52_RS02025 or WP_001207561.1. MetaNetX MNXR1788.
- beta-alanine + ATP + (R)-Pantoate => AMP + H+ + (R)-Pantothenate + Diphosphate in the cytoplasm. pantothenate synthase (EC 6.3.2.1), encoded by 992033.3.93.peg. MetaNetX MNXR4088.
- ATP + (R)-Pantothenate => D-4-Phosphopantothenate + ADP + H+ in the cytoplasm. Pantothenate Kinase (EC 2.7.1.33), encoded by 992033.3.1060_9.peg. Rhea 16376; KEGG R03018; MetaNetX MNXR103050.
- D-4-Phosphopantothenate + ATP + L-cysteine => N-((R)-4-Phosphopantothenoyl)-L-cysteine + AMP + H+ + Diphosphate in the cytoplasm. Phosphopantothenate-Cysteine Ligase (EC 6.3.2.-, 6.3.2.5), encoded by AYS52_RS04915. Rhea 25159; KEGG R04230; MetaNetX MNXR103120.
- N-((R)-4-Phosphopantothenoyl)-L-cysteine + H+ => CO2 + Pantetheine 4-phosphate in the cytoplasm. Phosphopantothenoylcysteine Decarboxylase (EC 4.1.1.36), encoded by 992033.3.1042.peg. Rhea 16796; KEGG R03269; MetaNetX MNXR103098.
- ATP + H+ + Pantetheine 4-phosphate => Dephospho-CoA + Diphosphate in the cytoplasm. Phosphopantetheine Adenylyltransferase (Ec 2.7.7.3), encoded by 992033.3.1461_15.peg. MetaNetX MNXR4514.
- ATP + Dephospho-CoA => ADP + CoA + H+ in the cytoplasm. Dephospho Coenzyme A Kinase (EC 2.7.1.24), encoded by 992033.3.1033_12.peg. Rhea 18248; KEGG R00130; MetaNetX MNXR97762.
- ATP + pantetheine <=> ADP + H+ + Pantetheine 4-phosphate in the cytoplasm. ATP:Pantothenate 4-Phosphotransferase (EC 2.7.1.33), encoded by 992033.3.1060_9.peg. MetaNetX MNXR5843.
- D-4-Phosphopantothenate + CTP + L-cysteine => N-((R)-4-Phosphopantothenoyl)-L-cysteine + CMP + H+ + Diphosphate in the cytoplasm. (R)-4-Phosphopantothenate:L-Cysteine Ligase Ec:6.3.2.5, encoded by 992033.3.1042.peg. MetaNetX MNXR4400.

Subsystem: CoA synthesis